L-aspartate degradation II in an organism or community that the file does not name
Subsystem of filtered-Reactions.tbl (DriesClose/Validation-PaRMMoSaHN), a genome-scale metabolic model of an organism or community that the file does not name. It holds 7 reactions and 3 genes.

reaction | equation | compartment | EC | gene rule | PMID
L-Aspartate:2-oxoglutarate aminotransferase | 2-Oxoglutarate + L-Aspartate <=> L-Glutamate + Oxaloacetate | cytosol | 2.6.1.1 | KDHFCO_00365 or KDHFCO_00920 or KDHFCO_10455 | -
L-Phenylalanine:2-oxoglutarate aminotransferase | 2-Oxoglutarate + L-Phenylalanine <=> L-Glutamate + Phenylpyruvate | cytosol | 2.6.1.1, 2.6.1.57, 2.6.1.27 | KDHFCO_00365 or KDHFCO_00920 or KDHFCO_10455 | -
L-Tyrosine:2-oxoglutarate aminotransferase | 2-Oxoglutarate + L-Tyrosine <=> L-Glutamate + p-hydroxyphenylpyruvate | cytosol | 2.6.1.1 | KDHFCO_00365 or KDHFCO_00920 or KDHFCO_10455 | -
L-Cysteine:2-oxoglutarate aminotransferase | 2-Oxoglutarate + L-Cysteine <=> L-Glutamate + Mercaptopyruvate | cytosol | 2.6.1.1 | KDHFCO_00365 or KDHFCO_00920 or KDHFCO_10455 | -
L-Cysteate:2-oxoglutarate aminotransferase | 2-Oxoglutarate + L-Cysteate <=> L-Glutamate + 3-Sulfopyruvate | cytosol | 2.6.1.1 | KDHFCO_00365 or KDHFCO_00920 or KDHFCO_10455 | -
3-Sulfino-L-alanine:2-oxoglutarate aminotransferase | 2-Oxoglutarate + 3-Sulfinoalanine <=> L-Glutamate + 3-Sulfinopyruvate | cytosol | 2.6.1.1 | KDHFCO_00365 or KDHFCO_00920 or KDHFCO_10455 | -
L-erythro-4-Hydroxyglutamate:2-oxoglutarate aminotransferase | 2-Oxoglutarate + (2S,4R)-2-amino-4-hydroxypentanedioate <=> L-Glutamate + (2R)-2-hydroxy-4-oxopentanedioate | cytosol | 2.6.1.1 | KDHFCO_00365 or KDHFCO_00920 or KDHFCO_10455 | -